Cardiolipin Biosynthesis CL(a-13:0/a-25:0/i-13:0/a-25:0) (SMP0045065, PW045969)

Organism: Homo sapiens
Category: Disease

Description
Cardiolipin (CL) is an important component of the inner mitochondrial membrane where it constitutes about 20% of the total lipid composition. It is essential for the optimal function of numerous enzymes that are involved in mitochondrial energy metabolism. (Wikipedia) Cardiolipin biosynthesis occurs mainly in the mitochondria, but there also exists an alternative synthesis route for CDP-diacylglycerol that takes place in the endoplasmic reticulum. This second route may supplement this pathway. All membrane-localized enzymes are coloured dark green in the image. First, dihydroxyacetone phosphate (or glycerone phosphate) from glycolysis is used by the cytosolic enzyme glycerol-3-phosphate dehydrogenase [NAD(+)] to synthesize sn-glycerol 3-phosphate. Second, the mitochondrial outer membrane enzyme glycerol-3-phosphate acyltransferase esterifies an acyl-group to the sn-1 position of sn-glycerol 3-phosphate to form 1-acyl-sn-glycerol 3-phosphate (lysophosphatidic acid or LPA). Third, the enzyme 1-acyl-sn-glycerol-3-phosphate acyltransferase converts LPA into phosphatidic acid (PA or 1,2-diacyl-sn-glycerol 3-phosphate) by esterifying an acyl-group to the sn-2 position of the glycerol backbone. PA is then transferred to the inner mitochondrial membrane to continue cardiolipin synthesis. Fourth, magnesium-dependent phosphatidate cytidylyltransferase catalyzes the conversion of PA into CDP-diacylglycerol. Fifth, CDP-diacylglycerol--glycerol-3-phosphate 3-phosphatidyltransferase synthesizes phosphatidylglycerophosphate (PGP). Sixth, phosphatidylglycerophosphatase and protein-tyrosine phosphatase dephosphorylates PGP to form phosphatidylglycerol (PG). Last, cardiolipin synthase catalyzes the synthesis of cardiolipin by transferring a phosphatidyl group from a second CDP-diacylglycerol to PG. It requires a divalent metal cation cofactor. Newly synthesized cardiolipins undergo remodeling, a process carried out by the enzyme tafazzin. A mutated tafazzin gene disrupts this post-synthetic remodeling and causes Barth syndrome (BTHS), an X-linked human disease (PMID: 16973164). BTHS patients seem to lack acyl specificity and consequently, many potential cardiolipin species can exist (PMID: 16226238).

Reactions
1. NADH + Dihydroxyacetone phosphate + Hydrogen Ion => NAD + Glycerol 3-phosphate; catalyst: Glycerol-3-phosphate dehydrogenase [NAD(+)], cytoplasmic (GPD1)
2. Anteisotridecanoyl-CoA + Glycerol 3-phosphate => Coenzyme A + LPA(a-13:0/0:0); catalyst: Glycerol-3-phosphate acyltransferase 1, mitochondrial (GPAM)
3. Anteisopentacosanoyl-CoA + LPA(a-13:0/0:0) => Coenzyme A + PA(a-13:0/a-25:0); catalyst: 1-acyl-sn-glycerol-3-phosphate acyltransferase epsilon (AGPAT5)
4. Cytidine triphosphate + PA(a-13:0/a-25:0) => CDP-DG(a-13:0/a-25:0) + Pyrophosphate; catalyst: Phosphatidate cytidylyltransferase 2 (CDS2); EC 2.7.7.41
5. CDP-DG(a-13:0/a-25:0) + Glycerol 3-phosphate => PGP(a-13:0/a-25:0) + Cytidine monophosphate; catalyst: CDP-diacylglycerol--glycerol-3-phosphate 3-phosphatidyltransferase, mitochondrial (PGS1); EC 2.7.8.5
6. PGP(a-13:0/a-25:0) + Water => PG(a-13:0/a-25:0) + Phosphate; catalyst: Phosphatidylglycerophosphatase and protein-tyrosine phosphatase 1 (PTPMT1)
7. CDP-DG(i-13:0/a-25:0) + PG(a-13:0/a-25:0) => Cytidine monophosphate + CL(a-13:0/a-25:0/i-13:0/a-25:0); catalyst: Cardiolipin synthase (CRLS1)

Linked pathways
Glycolysis via Dihydroxyacetone phosphate

Proteins
Phosphatidate cytidylyltransferase 2 (CDS2, O95674); Cardiolipin synthase (CRLS1, Q9UJA2); CDP-diacylglycerol--glycerol-3-phosphate 3-phosphatidyltransferase, mitochondrial (PGS1, Q32NB8); Glycerol-3-phosphate acyltransferase 1, mitochondrial (GPAM, Q9HCL2); Glycerol-3-phosphate dehydrogenase [NAD(+)], cytoplasmic (GPD1, P21695); Phosphatidylglycerophosphatase and protein-tyrosine phosphatase 1 (PTPMT1, Q8WUK0); 1-acyl-sn-glycerol-3-phosphate acyltransferase epsilon (AGPAT5, Q9NUQ2)

Metabolites
Anteisopentacosanoyl-CoA; Anteisotridecanoyl-CoA; CDP-DG(a-13:0/a-25:0); CDP-DG(i-13:0/a-25:0); CL(a-13:0/a-25:0/i-13:0/a-25:0); Coenzyme A; Cytidine monophosphate; Cytidine triphosphate; Dihydroxyacetone phosphate; Glycerol 3-phosphate; Hydrogen Ion; LPA(a-13:0/0:0); NAD; NADH; PA(a-13:0/a-25:0); PG(a-13:0/a-25:0); PGP(a-13:0/a-25:0); Phosphate; Pyrophosphate; Water

References
PMID 16678169, PMID 21173190, PMID 22409430, PMID 18238778, PMID 16460752, PMID 24549054, PMID 7772607, PMID 14702039, PMID 17974005